One subsystem of AGORA2 Staphylococcus epidermidis SK135, a genome-scale metabolic model of Staphylococcus epidermidis SK135, version 2.01: 21 reactions and 27 genes.

reaction | equation | compartment | EC | gene rule | PMID
aspartate kinase, irreversible | L-aspartate + ATP => 4-Phospho-L-aspartate + ADP | cytosol | - | 596317.3.1713.peg or 596317.3.1782.peg | -
aspartate-semialdehyde dehydrogenase | L-Aspartate 4-semialdehyde + NADP+ + phosphate <=> 4-Phospho-L-aspartate + H+ + NADPH | cytosol | 1.2.1.11 | 596317.3.1712_2.peg | -
choline dehydrogenase | Choline + NAD+ => betaine aldehyde + H+ + NADH | cytosol | 1.1.1.-, 1.1.1.1 | HMPREF0797_RS00180 or (HMPREF0797_RS09400 or HMPREF0797_RS05810 or WP_001829310.1 or EQW00_RS02195) | -
betaine-aldehyde dehydrogenase | betaine aldehyde + H2O + NAD+ => glycine betaine + 2 H+ + NADH | cytosol | 1.2.1.8 | HMPREF0797_RS00185 | -
betaine-aldehyde dehydrogenase | betaine aldehyde + H2O + NADP+ => glycine betaine + 2 H+ + NADPH | cytosol | 1.2.1.8 | HMPREF0797_RS00185 | -
glycerate dehydrogenase | H+ + 3-hydroxypyruvate + NADH <=> D-glycerate + NAD+ | cytosol | 1.1.1.29 | HMPREF0797_RS07795 or HMPREF0797_RS07795 or HMPREF0797_RS07795 | -
Glycerate dehydrogenase (NADP) | H+ + 3-hydroxypyruvate + NADPH <=> D-glycerate + NADP+ | cytosol | 1.1.1.79, 1.1.1.81 | HMPREF0797_RS07795 or HMPREF0797_RS07795 | -
homoserine dehydrogenase (NADH) | L-homoserine + NAD+ <=> L-Aspartate 4-semialdehyde + H+ + NADH | cytosol | 1.1.1.3 | 596317.3.1781.peg | -
homoserine dehydrogenase (NADPH) | L-homoserine + NADP+ <=> L-Aspartate 4-semialdehyde + H+ + NADPH | cytosol | 1.1.1.3 | 596317.3.1781.peg | -
homoserine kinase | ATP + L-homoserine => ADP + H+ + O-phosphonato-L-homoserine(2-) | cytosol | 2.7.1.39 | 596317.3.1779_6.peg | -
Threonine Synthase | H2O + O-phosphonato-L-homoserine(2-) => phosphate + L-threonine | cytosol | 4.2.3.1 | 596317.3.1780.peg | -
Threonine aldolase | L-threonine => Acetaldehyde + Glycine | cytosol | - | 596317.3.1796.peg | -
glycine-cleavage complex | Glycine + H+ + Lipoylprotein => S-Aminomethyldihydrolipoylprotein + CO2 | cytosol | 1.4.4.2 | HMPREF0797_RS04075 or HMPREF0797_RS04080 | -
glycine cleavage complex | S-Aminomethyldihydrolipoylprotein + 5,6,7,8-Tetrahydrofolate => Dihydrolipolprotein + 5,10-Methylenetetrahydrofolate + Ammonium | cytosol | 2.1.2.10 | (HMPREF0797_RS06245 and HMPREF0797_RS04085) or (purN or HMPREF0797_RS01475) | -
glycine-cleavage complex | Dihydrolipolprotein + NAD+ => H+ + Lipoylprotein + NADH | cytosol | 1.8.1.4 | WP_002456011.1 or (unknown gene and HMPREF0797_RS06245) or (HMPREF0797_RS04080 and HMPREF0797_RS06245 and HMPREF0797_RS04075) | -
Glycine Hydroxymethyltransferase, Reversible | L-serine + 5,6,7,8-Tetrahydrofolate <=> Glycine + H2O + 5,10-Methylenetetrahydrofolate | cytosol | 2.1.2.1 | 596317.3.2023.peg | -
L-threonine dehydrogenase | NAD+ + L-threonine => L-2-amino-3-oxobutanoic acid + H+ + NADH | cytosol | 1.1.1.103 | 596317.3.516.peg | -
L-Threonine Deaminase | L-threonine => 2-Oxobutanoate + Ammonium | cytosol | 4.3.1.19 | 596317.3.15_3.peg | -
Phosphoserine Transaminase | 3-phosphonatooxypyruvate(3-) + L-glutamate => 2-Oxoglutarate + O-Phospho-L-serine | cytosol | 2.6.1.52 | 596317.3.1394_3.peg | -
Phosphoserine Phosphatase (L-Serine) | H2O + O-Phospho-L-serine => phosphate + L-serine | cytosol | 3.1.3.3 | 596317.3.1392_4.peg | -
L-Serine hydro-lyase (adding homocysteine) | Hydrogen sulfide + L-serine => L-cysteine + H2O | cytosol | - | HMPREF0797_RS10695 | -

Subsystem: Glycine, serine, alanine, and threonine metabolism